One subsystem of Path2Models BMID000000142465, a genome-scale metabolic model of Nocardiopsis alba (strain ATCC BAA-2165 / BE74): 6 reactions and 8 genes.
The model assigns no subsystems; reactions are grouped by the KEGG pathway of their KEGG reaction, so a group may be only a fragment of its pathway. Arrows are two-way because the pipeline did not curate directions.

- H(+) + beta-D-glucose 6-phosphate(2-) + ADP ⇌ ATP + D-glucopyranose in the intracellular. ATP:D-glucose 6-phosphotransferase (EC 2.7.1.1, 2.7.1.2), encoded by B005_0089 or B005_2742. KEGG R00299.
- beta-D-glucose 6-phosphate(2-) ⇌ 1D-myo-inositol 3-phosphate(2-) in the intracellular. 1D-myo-inositol-3-phosphate lyase (isomerizing) (EC 5.5.1.4), encoded by B005_1218 or B005_1992. KEGG R07324.
- H2O + 1D-myo-inositol 3-phosphate(2-) ⇌ myo-inositol + phosphate in the intracellular. 1D-myo-Inositol 3-phosphate phosphohydrolase (EC 3.1.3.25), encoded by B005_5432. KEGG R01187.
- dTDP-4-dehydro-6-deoxy-L-mannose(2-) ⇌ dTDP-4-dehydro-6-deoxy-alpha-D-glucose in the intracellular. dTDP-4-dehydro-6-deoxy-D-glucose 3,5-epimerase (EC 5.1.3.13), encoded by B005_1454. KEGG R06514.
- H2O + dTDP-4-dehydro-6-deoxy-alpha-D-glucose ⇌ dTDP-alpha-D-glucose in the intracellular. dTDPglucose 4,6-hydro-lyase (EC 4.2.1.46), encoded by B005_1446. KEGG R06513.
- H(+) + diphosphate(3-) + dTDP-alpha-D-glucose ⇌ H(+) + dTTP(3-) + alpha-D-glucose 1-phosphate(2-) in the intracellular. dTTP:alpha-D-glucose-1-phosphate thymidylyltransferase (EC 2.7.7.24, 2.7.7.33), encoded by B005_1447. KEGG R02328.

Subsystem: Streptomycin biosynthesis